No description (hollyritch/MRChordlessCircuits), a genome-scale metabolic model of Thermococcus kodakarensis KOD1: subsystems with one or two reactions
The model file names no subsystems; reactions are grouped by the subsystem or pathway that their identifiers have in BiGG, VMH, KEGG or MetaCyc, so a group may be only a fragment of its pathway.

- H(+) + L-glutamine + ADP + phosphate <-> ATP + NH4(+) + L-glutamate in the generic compartment 1. mnxr100024c0 (EC 6.3.1.2), encoded by glnA;TK1796.
Subsystem: Glutamate metabolism;Nitrogen metabolism

- L-glutamine + H2O <-> NH4(+) + L-glutamate in the generic compartment 1. mnxr100030c0 (EC 1.4.1.13, 1.4.1.14, 1.4.7.1, 2.4.2.14, 2.6.1.85, 3.5.1.2, 3.5.1.38, 4.3.3.6, 6.3.4.2, 6.3.5.2, 6.3.5.4, 6.3.5.5, 6.3.5.7), encoded by hisH;TK0246 or pdxT;TK0216 or purQ;TK0201 or pyrG;TK1193.
Subsystem: Glutamate metabolism

- 2-oxoglutarate + H(+) + NH4(+) + NADPH <-> NADP(+) + L-glutamate + H2O in the generic compartment 1. mnxr100086c0 (EC 1.4.1.13, 1.4.1.3, 1.4.1.4), encoded by gdhA;TK1431.
- NADH + 2-oxoglutarate + H(+) + NH4(+) <-> L-glutamate + NAD(+) + H2O in the generic compartment 1. mnxr144972c0 (EC 1.4.1.14, 1.4.1.2, 1.4.1.3, 1.4.1.4), encoded by gdhA;TK1431.
Subsystem: Glutamate metabolism;Nitrogen metabolism;Arginine and proline metabolism

- diphosphate + sn-3-O-(geranylgeranyl)glycerol 1-phosphate <-> sn-glycerol 1-phosphate + (2E,6E,10E)-geranylgeranyl diphosphate in the generic compartment 1. mnxr100116c0 (EC 2.5.1.41), encoded by TK_RS05050 [TK1026].
- NADH + H(+) + dihydroxyacetone phosphate <-> sn-glycerol 1-phosphate + NAD(+) in the generic compartment 1. mnxr99843c0 (EC 1.1.1.261), encoded by egsA;TK0789.
Subsystem: Lipid & Cell Wall Metabolism

- NADH + H(+) + glyoxylate <-> glycolate + NAD(+) in the generic compartment 1. mnxr100331c0 (EC 1.1.1.26, 1.1.1.28, 1.1.1.29, 1.1.1.79, 1.1.1.8, 1.1.1.81, 1.1.99.14), encoded by gyaR;TK0683.
Subsystem: Glyoxylate cycle; TCA cycle; Dicarboxylate metabolism

- O-phospho-L-homoserine + H(+) + ADP <-> L-homoserine + ATP in the generic compartment 1. mnxr100737c0 (EC 2.7.1.39), encoded by thrB;TK1444.
Subsystem: Threonine and Lysine Metabolism

- dimethylallyl diphosphate <-> isopentenyl diphosphate in the generic compartment 1. mnxr100796c0 (EC 5.3.3.2), encoded by fni;idiA;TK1470.
Subsystem: Biosynthesis of steroids

- 2 H(+) + O2 + 2 NADPH <-> 2 NADP(+) + 2 H2O in the generic compartment 1. mnxr101456c0 (EC 1.6.3.2), encoded by cdr [TK1299].
Subsystem: Photosynthesis

- (2R)-2-phosphoglycerate <-> (2R)-3-phosphoglycerate in the generic compartment 1. mnxr102547c0 (EC 5.4.2.1, 5.4.2.11, 5.4.2.12), encoded by apgM;TK0866.
Subsystem: Glycolysis/Gluconeogenesis/Entner-Doudoroff pathway

- 1-(2-carboxyphenylamino)-1-deoxy-D-ribulose 5-phosphate <-> N-(5-phospho-beta-D-ribosyl)anthranilate in the generic compartment 1. mnxr103156c0 (EC 5.3.1.24), encoded by trpF;TK0256.
- 3-phosphoshikimate + phosphoenolpyruvate <-> 5-O-(1-carboxyvinyl)-3-phosphoshikimate + phosphate in the generic compartment 1. mnxr103226c0 (EC 2.5.1.19), encoded by aroA;TK0263.
Subsystem: Phenylalanine, tyrosine and tryptophan biosynthesis

- NADH + (2S)-2-amino-3-oxobutanoate + H(+) <-> L-threonine + NAD(+) in the generic compartment 1. mnxr103402c0 (EC 1.1.1.103, 1.1.1.387), encoded by tdh;TK0916.
- D-glyceraldehyde 3-phosphate + L-tryptophan + H2O <-> (1S,2R)-1-C-(indol-3-yl)glycerol 3-phosphate + L-serine in the generic compartment 1. mnxr146414c0 (EC 4.2.1.20), encoded by trpA;TK0258 or trpB1;trpB;TK0257 or trpB2;TK1442.
Subsystem: Glycine, serine and threonine metabolism

- D-methionine <-> L-methionine in the generic compartment 1. mnxr106628c0 (EC 5.1.1.10, 5.1.1.2), encoded by TK_RS05975 [TK1211].
Subsystem: Alternate Carbon and Nitrogen source, D Amino acids Metabolism

- H(+) + ADP + (2R)-2,3-bisphosphoglycerate <-> (2R)-2-phosphoglycerate + ATP in the generic compartment 1. mnxr107651c0 (EC 2.7.2.-, 2.7.2.16), encoded by pgk2;TK1038.
Subsystem: Central Metabolism

- 5'-deoxyadenosine + 4-amino-2-methyl-5-(phosphooxymethyl)pyrimidine + 3 H(+) + formate + CO + L-methionine <-> 5-amino-1-(5-phospho-beta-D-ribosyl)imidazole + S-adenosyl-L-methionine in the generic compartment 1. mnxr108194c0 (EC 4.1.99.17), encoded by thiC;TK0433.
Subsystem: Cofactor biosynthesis: Thiamine (B1)

- diphosphate + H(+) + AMP + (R)-4'-phosphopantothenate <-> beta-alanine + (R)-4-phosphopantoate + ATP in the generic compartment 1. mnxr112807c0 (EC 6.3.2.36), encoded by TK_RS08410 [TK1686].
- H(+) + (R)-4-phosphopantoate + ADP <-> ATP + (R)-pantoate in the generic compartment 1. mnxr112806c0 (EC 2.7.1.169), encoded by TK_RS10750 [TK2141].
Subsystem: Pantothenate and CoA biosynthesis

- S-methyl-5'-thioadenosine + H(+) + H2O <-> S-methyl-5'-thioinosine + NH4(+) in the generic compartment 1. mnxr113074c0 (EC 3.5.4.31), encoded by mtaD;TK1891.
Subsystem: S-methyl-5'-thioadenosine degradation III

- CMP + H(+) + bis(1L-myo-inositol) 3,1'-phosphate 1-phosphate <-> 1D-myo-inositol 3-phosphate + CDP-1L-myo-inositol in the generic compartment 1. mnxr113084c0 (EC 2.7.8.34), encoded by TK_RS11480 [TK2279].
- CTP + 1D-myo-inositol 3-phosphate + H(+) <-> diphosphate + CDP-1L-myo-inositol in the generic compartment 1. mnxr113083c0 (EC 2.7.7.74), encoded by TK_RS11480 [TK2279].
Subsystem: Inositol phosphate metabolism

- urea + spermidine <-> N(1)-(3-aminopropyl)agmatine + H2O in the generic compartment 1. mnxr113702c0 (EC 3.5.3.-, 3.5.3.24), encoded by speB [TK0882].
- S-methyl-5'-thioadenosine + N(1)-(3-aminopropyl)agmatine + H(+) <-> S-adenosyl 3-(methylsulfanyl)propylamine + agmatine in the generic compartment 1. mnxr113694c0 (EC 2.5.1.-, 2.5.1.104), encoded by speE;TK0147.
Subsystem: spermidine biosynthesis III

- GTP + Mo-molybdopterin + H(+) <-> Mo-molybdopterin guanine dinucleotide + diphosphate in the generic compartment 1. mnxr114873c0 (EC 2.7.7.77), encoded by mobA;TK2002.
Subsystem: guanylyl molybdenum cofactor biosynthesis

- (8S)-3',8-cyclo-7,8-dihydroguanosine 5'-triphosphate <-> cyclic pyranopterin phosphate + diphosphate in the generic compartment 1. mnxr121181c0 (EC 4.6.1.17), encoded by moaC;TK0354.
Subsystem: molybdenum cofactor biosynthesis

- fluoride [generic compartment 1] <-> fluoride [generic compartment 2]. mnxr124032c1c2, encoded by fluC;crcB;TK0514.
Subsystem: Transport, Outer Membrane Porin

- H(+) + ADP + L-glutamate + phosphate <-> ATP + 5-oxo-L-proline + 2 H2O in the generic compartment 1. mnxr138674c0 (EC 3.5.2.9), encoded by pxpA;TK0336.
Subsystem: Glutathione metabolism

- alpha-D-glucosamine 6-phosphate + L-glutamate <-> beta-D-fructose 6-phosphate + L-glutamine in the generic compartment 1. mnxr144996c0 (EC 2.6.1.16), encoded by glmS;TK0809.
Subsystem: Cell Envelope Biosynthesis

- acetoacetyl-CoA + acetyl-CoA + H2O <-> (3S)-3-hydroxy-3-methylglutaryl-CoA + H(+) + CoA in the generic compartment 1. mnxr145223c0 (EC 2.3.3.10, 4.1.3.5), encoded by HMGCS_THEKO.
Subsystem: Cholesterol metabolism

- diphosphate + H2O <-> H(+) + 2 phosphate in the generic compartment 1. mnxr145285c0 (EC 3.1.3.1, 3.1.3.2, 3.6.1.1, 3.6.2.1), encoded by ppa;TK1700.
Subsystem: Oxidative Phosphorylation

- (R)-mevalonate + ATP <-> H(+) + ADP + (R)-5-phosphomevalonate in the generic compartment 1. mnxr145601c0 (EC 2.7.1.36), encoded by mvk;TK1474.
Subsystem: Sterol Biosynthesis

- aldehydo-D-ribose 5-phosphate <-> D-ribulose 5-phosphate in the generic compartment 1. mnxr146354c0 (EC 5.3.1.6, 5.3.1.9), encoded by rpiA;TK1426.
Subsystem: Calvin-Benson-Bassham cycle

- L-lysine + 2-oxoglutarate <-> (S)-2-amino-6-oxohexanoate + L-glutamate in the generic compartment 1. mnxr146937c0 (EC 2.6.1.36), encoded by TK_RS10530 [TK2101].
Subsystem: L-alpha-aminoadipic acid (L-AAA) biosynthesis

- sulfur + NADPH <-> hydrogen sulfide + NADP(+) in the generic compartment 1. mnxr150845c0 (EC 1.8.1.18), encoded by cdr [TK1299].
Subsystem: Energy Metabolism

- adenosylcob(III)inamide-GDP + alpha-ribazole 5'-phosphate <-> GMP + 2 H(+) + adenosylcobalamin 5'-phosphate in the generic compartment 1. mnxr151023c0 (EC 2.7.8.26), encoded by cobS;TK0857.
Subsystem: superpathway of adenosylcobalamin salvage from cobinamide I

- aldehydo-D-ribose 5-phosphate + D-glyceraldehyde 3-phosphate + L-glutamine <-> pyridoxal 5'-phosphate + H(+) + L-glutamate + phosphate + 3 H2O in the generic compartment 1. mnxr151980c0 (EC 4.3.3.6), encoded by pdxS;TK0217 or pdxT;TK0216.
Subsystem: pyridoxal 5'-phosphate biosynthesis II

- H(+) + ADP + phosphate <-> ATP + H2O in the generic compartment 1. mnxr153054c0 (EC 2.3.1.193, 2.7.1.1, 2.7.1.2, 2.7.11.24, 3.1.3.1, 3.1.3.2, 3.1.3.29, 3.4.21.53, 3.6.1.-, 3.6.1.15, 3.6.1.3, 3.6.1.5, 3.6.1.8, 3.6.2.1, 3.6.3.1, 3.6.3.10, 3.6.3.11, 3.6.3.12, 3.6.3.14, 3.6.3.15, 3.6.3.16, 3.6.3.17, 3.6.3.18, 3.6.3.19, 3.6.3.2, 3.6.3.20, 3.6.3.21, 3.6.3.22, 3.6.3.23, 3.6.3.24, 3.6.3.25, 3.6.3.26, 3.6.3.27, 3.6.3.28, 3.6.3.29, 3.6.3.3, 3.6.3.30, 3.6.3.31, 3.6.3.32, 3.6.3.33, 3.6.3.34, 3.6.3.35, 3.6.3.36, 3.6.3.37, 3.6.3.38, 3.6.3.39, 3.6.3.4, 3.6.3.40, 3.6.3.41, 3.6.3.42, 3.6.3.43, 3.6.3.44, 3.6.3.46, 3.6.3.47, 3.6.3.48, 3.6.3.49, 3.6.3.5, 3.6.3.50, 3.6.3.51, 3.6.3.52, 3.6.3.53, 3.6.3.54, 3.6.3.55, 3.6.3.6, 3.6.3.7, 3.6.3.8, 3.6.3.9, 3.6.4.1, 3.6.4.10, 3.6.4.11, 3.6.4.12, 3.6.4.13, 3.6.4.2, 3.6.4.3, 3.6.4.4, 3.6.4.5, 3.6.4.6, 3.6.4.7, 3.6.4.8, 3.6.4.9, 5.6.1.1, 5.6.1.7, 5.6.1.8, 5.6.2.3, 5.6.2.4, 7.1.2.1, 7.1.2.2, 7.6.2.1, 7.6.2.2), encoded by hel308;hjm;TK1332 or TK_RS01670 [TK0338] or rgy;TK0470.
Subsystem: Biomass and maintenance functions

- D-glyceraldehyde 3-phosphate + acetaldehyde <-> 2-deoxy-D-ribose 5-phosphate in the generic compartment 1. mnxr153401c0 (EC 4.1.2.4), encoded by deoC;TK2104.
Subsystem: Pentose phosphate pathway

- beta-D-fructose 1,6-bisphosphate <-> D-glyceraldehyde 3-phosphate + dihydroxyacetone phosphate in the generic compartment 1. mnxr153519c0 (EC 4.1.2.13, 4.1.2.40), encoded by fba;TK0989 or fbp;TK2164.
Subsystem: Methane metabolism

- hydrogen sulfide + glycine + NAD(+) <-> H(+) + nicotinamide + ADP-5-ethyl-4-methylthiazole-2-carboxylate + 3 H2O in the generic compartment 1. mnxr170559c0 (EC 2.4.2.59), encoded by thi4;TK0434.
Subsystem: thiazole component of thiamine diphosphate biosynthesis IV

- O-phospho-L-serine + H(+) + AMP <-> ADP + L-serine in the generic compartment 1. mnxr171267c0 (EC 2.7.1.226), encoded by serK;TK0378.
Subsystem: L-cysteine biosynthesis VIII (Thermococcus kodakarensis)

- GDP + H(+) + CoA <-> GTP + 3'-dephospho-CoA in the generic compartment 1. mnxr171617c0 (EC 2.7.1.237), encoded by TK_RS08475 [TK1697].
Subsystem: coenzyme A biosynthesis III (archaea)

- N(1)-(5-phospho-beta-D-ribosyl)glycinamide + H(+) + ADP + phosphate <-> 5-phospho-beta-D-ribosylamine + glycine + ATP in the generic compartment 1. mnxr188698c0 (EC 6.3.4.13), encoded by purD;TK0204.
Subsystem: Purine metabolism (De novo)

- (6R)-5,10-methylene-5,6,7,8-tetrahydrofolate + H(+) + dUMP + NADPH <-> (6S)-5,6,7,8-tetrahydrofolate + dTMP + NADP(+) in the generic compartment 1. mnxr188918c0 (EC 1.5.1.3, 2.1.1.148, 2.1.1.45), encoded by thyX;TK0870.
Subsystem: Pyrimidine metabolism

- ITP + H2O <-> IDP + H(+) + phosphate in the generic compartment 1. mnxr189684c0 (EC 3.6.1.-, 3.6.1.15, 3.6.1.3, 3.6.1.5, 3.6.1.73), encoded by yjjX [TK1747].
Subsystem: Purine catabolism

- UTP + ATP + NH4(+) <-> CTP + 2 H(+) + ADP + phosphate in the generic compartment 1. mnxr190281c0 (EC 6.3.4.2), encoded by pyrG;TK1193.
- NADH + H(+) + orotate <-> (S)-dihydroorotate + NAD(+) in the generic compartment 1. mnxr97424c0 (EC 1.3.1.14, 1.3.3.2), encoded by pyrD;TK2260.
Subsystem: Nucleotide Metabolism

- S-adenosyl-L-homocysteine + H2O <-> adenosine + L-homocysteine in the generic compartment 1. mnxr190611c0 (EC 3.13.2.1, 3.3.1.1), encoded by ahcY;TK0028.
- diphosphate + S-adenosyl-L-methionine + phosphate <-> ATP + L-methionine + H2O in the generic compartment 1. mnxr198486c0 (EC 2.5.1.6), encoded by mat;TK0545.
Subsystem: Methionine Metabolism

- S-methyl-5'-thioadenosine + spermidine + H(+) <-> S-adenosyl 3-(methylsulfanyl)propylamine + putrescine in the generic compartment 1. mnxr190686c0 (EC 2.5.1.16), encoded by speE;TK0147.
Subsystem: Methionine metabolism;Urea cycle and metabolism of amino groups

- 3'-dephospho-CoA + diphosphate <-> H(+) + (R)-4'-phosphopantetheine + ATP in the generic compartment 1. mnxr190696c0 (EC 2.7.7.3), encoded by coaD;TK2128.
Subsystem: Cofactor and Prosthetic Group Biosynthesis, Pantothenate and CoA Biosynthesis

- D-ribulose 1,5-bisphosphate + O2 <-> 2 H(+) + 2-phosphoglycolate + (2R)-3-phosphoglycerate in the generic compartment 1. mnxr191183c0 (EC 4.1.1.-, 4.1.1.39), encoded by rbcL;rbc;TK2290.
Subsystem: Glyoxylate and dicarboxylate metabolism

- D-ribulose 1,5-bisphosphate + CO2 + H2O <-> 2 H(+) + 2 (2R)-3-phosphoglycerate in the generic compartment 1. mnxr191185c0 (EC 4.1.1.39), encoded by rbcL;rbc;TK2290.
Subsystem: Carbon fixation in photosynthetic organisms

- L-asparagine + H2O <-> L-aspartate + NH4(+) in the generic compartment 1. mnxr192440c0 (EC 3.4.19.5, 3.5.1.1, 3.5.1.26, 3.5.1.38, 3.5.5.4), encoded by TK_RS11300 [TK2246] or TK_RS08265 [TK1656].
Subsystem: Alanine and Aspartate Metabolism

- L-aspartate + 2-oxoglutarate <-> oxaloacetate + L-glutamate in the generic compartment 1. mnxr192556c0 (EC 2.6.1.1, 2.6.1.19, 2.6.1.42, 2.6.1.5, 2.6.1.57), encoded by aspC;TK0260.
Subsystem: Alanine and aspartate metabolism;Glycine, serine and threonine metabolism

- (2E)-3-methyl-5-phosphooxypent-2-enoate + H2O <-> (R)-5-phosphomevalonate in the generic compartment 1. mnxr193006c0 (EC 4.2.1.182), encoded by TK_RS06165 [TK1249] or TK_RS06160 [TK1248].
Subsystem: mevalonate pathway IV (archaea)

- iminosuccinate + dihydroxyacetone phosphate <-> H(+) + quinolinate + phosphate + 2 H2O in the generic compartment 1. mnxr195550c0 (EC 2.5.1.72), encoded by nadA;TK0296.
- diphosphate + NAD(+) <-> H(+) + beta-nicotinamide D-ribonucleotide + ATP in the generic compartment 1. mnxr95841c0 (EC 2.7.7.1, 2.7.7.18), encoded by TK_RS00340 [TK0067].
Subsystem: Nicotinate and nicotinamide metabolism

- GTP + H2O <-> diphosphate + 7,8-dihydroneopterin 2',3'-cyclic phosphate + H(+) + formate in the generic compartment 1. mnxr196354c0 (EC 3.5.4.39), encoded by mptA;TK0793.
Subsystem: 6-hydroxymethyl-dihydropterin diphosphate biosynthesis II (Methanocaldococcus)

- alpha-D-glucosamine 6-phosphate <-> alpha-D-glucosamine 1-phosphate in the generic compartment 1. mnxr198504c0 (EC 5.4.2.10), encoded by glmM;TK2185.
Subsystem: Amino sugar and nucleotide sugar metabolism

- diphosphate + FAD <-> FMN + 4 H(+) + ATP in the generic compartment 1. mnxr198815c0 (EC 2.7.7.2), encoded by ribL;TK2274.
- CDP + FMN + H(+) <-> CTP + riboflavin in the generic compartment 1. mnxr198725c0 (EC 2.7.1.161), encoded by ribK;TK1272.
Subsystem: flavin biosynthesis II (archaea)

- alpha-D-galactose 1-phosphate + H(+) + ADP <-> alpha-D-galactose + ATP in the generic compartment 1. mnxr198785c0 (EC 2.7.1.6), encoded by galK;TK1831.
Subsystem: Galactose metabolism

- diphosphate + H(+) + dTMP <-> dTTP + H2O in the generic compartment 1. mnxr97809c0 (EC 3.6.1.-, 3.6.1.19, 3.6.1.23, 3.6.1.55, 3.6.1.8, 3.6.1.9), encoded by TK_RS04695 [TK0954].
Subsystem: Nucleotides